1290.137 (emmamglass/ProbioticsAndWomensHealth): Vitamin B6 metabolism
Organism: Staphylococcus hominis
7 reactions and 6 genes.
The model file names no subsystems; reactions are grouped by the subsystem or pathway that their identifiers have in BiGG, VMH, KEGG or MetaCyc, so a group may be only a fragment of its pathway.
Gene identifiers with a prefix, such as rru:Rru_A1059, appear to be sequence matches in KEGG and can belong to other species.

- Pyridoxol + NADP ⇌ Pyridoxal + NADPH + H+ in the cytosol. PYRIDOXINE-4-DEHYDROGENASE-RXN (EC 1.1.1.65), encoded by rru:Rru_A1059 or hbo:Hbor_37080.
- ATP + Pyridoxal ⇌ Pyridoxal phosphate + ADP + H+ in the cytosol. Rxnbwi-11.D (EC 2.7.1.35), encoded by shom:EGX58_03295 or rsk:RSKD131_0231.
- ATP + Pyridoxol ⇌ Pyridoxine phosphate + ADP + H+ in the cytosol. 2.7.1.35 (Plastidal) (EC 2.7.1.-), encoded by shom:EGX58_03295 or rsk:RSKD131_0231.
- PM + ATP ⇌ Pyridoxamine phosphate + ADP + H+ in the cytosol. 2.7.1.35 (Plastidal), encoded by shom:EGX58_03295 or rsk:RSKD131_0231.
- 4-(Phosphonooxy)-threonine + H2O → 4-Hydroxy-L-threonine + Phosphate in the cytosol. O-Phospho-4-hydroxy-L-threonine phospho-lyase (adding water) (EC 4.2.3.1), encoded by shom:EGX58_11200.
- NAD + 4-(Phosphonooxy)-threonine ⇌ 2-Amino-3-oxo-4-phosphonooxybutyrate + NADH + H+ in the cytosol. NAD-dependent threonine 4-phosphate dehydrogenase (EC 1.1.1.262), encoded by rhj:HZY79_12550.
- H+ + 2-Amino-3-oxo-4-phosphonooxybutyrate → 3-Amino-2-oxopropyl phosphate + CO2 in the cytosol. rxn05116, encoded by rhj:HZY79_12550.

Genes: rru:Rru_A1059, hbo:Hbor_37080, shom:EGX58_03295, rsk:RSKD131_0231, shom:EGX58_11200, rhj:HZY79_12550